One subsystem of BiGGr 562_29027, a genome-scale metabolic model of Escherichia coli (genome 562.29027): 301 reactions and 243 genes (part 2 of 2).
The model file names no subsystems; reactions are grouped by the subsystem or pathway that their identifiers have in BiGG, VMH, KEGG or MetaCyc, so a group may be only a fragment of its pathway.

- ATP(4-) [cytosol] + H2O [cytosol] + ferroheme b(2-) [cytosol] -> ADP(3-) [cytosol] + hydron [cytosol] + ferroheme b(2-) [periplasm] + phosphate [cytosol]. protoheme transport via ABC system (periplasm) (EC 3.6.3.41), encoded by FMPEIKGO_03269 and FMPEIKGO_03270 and FMPEIKGO_03268 and FMPEIKGO_03272 and FMPEIKGO_03273.
- ATP(4-) [cytosol] + H2O [cytosol] + L-methionine (S)-S-oxide [periplasm] -> ADP(3-) [cytosol] + hydron [cytosol] + L-methionine (S)-S-oxide [cytosol] + phosphate [cytosol]. L-methionine S-oxide transport via ABC system (periplasm), no gene assigned.
- ATP(4-) [cytosol] + H2O [cytosol] + isethionate [periplasm] -> ADP(3-) [cytosol] + hydron [cytosol] + isethionate [cytosol] + phosphate [cytosol]. isethionate transport via ABC system (periplasm), encoded by (FMPEIKGO_01184 and FMPEIKGO_01185 and FMPEIKGO_01186) or (FMPEIKGO_01736 and FMPEIKGO_01737 and FMPEIKGO_01739).
- myo-inositol [periplasm] + sodium(1+) [periplasm] -> myo-inositol [cytosol] + sodium(1+) [cytosol]. Na+/myo-inositol symporter (periplasm), encoded by FMPEIKGO_04811.
- ATP(4-) [cytosol] + H2O [cytosol] + L-methionine (R)-S-oxide [periplasm] -> ADP(3-) [cytosol] + hydron [cytosol] + L-methionine (R)-S-oxide [cytosol] + phosphate [cytosol]. L-methionine R-oxide transport via ABC system (periplasm), no gene assigned.
- ATP(4-) [cytosol] + H2O [cytosol] + methanesulfonate [periplasm] -> ADP(3-) [cytosol] + hydron [cytosol] + methanesulfonate [cytosol] + phosphate [cytosol]. methanesulfonate transport via ABC system (periplasm), encoded by FMPEIKGO_01736 and FMPEIKGO_01739 and FMPEIKGO_01737.
- ATP(4-) [cytosol] + H2O [cytosol] + maltose [periplasm] -> ADP(3-) [cytosol] + hydron [cytosol] + maltose [cytosol] + phosphate [cytosol]. maltose transport via ABC system (periplasm) (EC 3.6.3.19), encoded by FMPEIKGO_00332 and FMPEIKGO_00334 and FMPEIKGO_00331 and FMPEIKGO_00333.
- alpha-D-mannose 6-phosphate(2-) [periplasm] + 2 phosphate [cytosol] -> alpha-D-mannose 6-phosphate(2-) [cytosol] + 2 phosphate [periplasm]. Mannose-6-phosphate transport via phosphate antiport (periplasm), encoded by FMPEIKGO_04800.
- 2-(alpha-D-mannosyl)-D-glycerate [periplasm] + phosphonatoenolpyruvate [cytosol] -> 2-O-(6-phospho-alpha-D-mannosyl)-D-glycerate [cytosol] + pyruvate [cytosol]. 2-O-alpha-mannosyl-D-glycerate transport via PEP:Pyr PTS (periplasm), encoded by FMPEIKGO_03476 and FMPEIKGO_01510 and FMPEIKGO_03477.
- ATP(4-) [cytosol] + cobinamide [periplasm] + H2O [cytosol] -> ADP(3-) [cytosol] + cobinamide [cytosol] + hydron [cytosol] + phosphate [cytosol]. Cobinamide transport via ABC system (uptake, periplasm) (EC 3.6.3.33), encoded by FMPEIKGO_02610 and FMPEIKGO_00903 and FMPEIKGO_02607.
- D-mannitol [periplasm] + phosphonatoenolpyruvate [cytosol] -> D-mannitol 1-phosphate(2-) [cytosol] + pyruvate [cytosol]. mannitol transport via PEP:Pyr PTS (periplasm), encoded by (FMPEIKGO_03476 and FMPEIKGO_04678 and FMPEIKGO_03477) or (FMPEIKGO_03476 and FMPEIKGO_03960 and FMPEIKGO_03959 and FMPEIKGO_03477).
- NMN(-) [periplasm] -> NMN(-) [cytosol]. NMN permease (periplasm), encoded by FMPEIKGO_01553.
- sodium(1+) [periplasm] + (R)-pantothenate [periplasm] -> sodium(1+) [cytosol] + (R)-pantothenate [cytosol]. Pantothenate sodium symporter (periplasm), encoded by FMPEIKGO_04324.
- ATP(4-) [cytosol] + H2O [cytosol] + L-proline [periplasm] -> ADP(3-) [cytosol] + hydron [cytosol] + phosphate [cytosol] + L-proline [cytosol]. L-proline transport via ABC system (periplasm), encoded by FMPEIKGO_03701 and FMPEIKGO_03702 and FMPEIKGO_03703.
- sodium(1+) [periplasm] + L-proline [periplasm] -> sodium(1+) [cytosol] + L-proline [cytosol]. Na+/Proline-L symporter (periplasm), encoded by FMPEIKGO_01884.
- ATP(4-) [cytosol] + H2O [cytosol] + 1,4-butanediammonium [periplasm] -> ADP(3-) [cytosol] + hydron [cytosol] + phosphate [cytosol] + 1,4-butanediammonium [cytosol]. putrescine transport via ABC system (periplasm) (EC 3.6.3.31), encoded by (FMPEIKGO_01658 and FMPEIKGO_01659 and FMPEIKGO_01661 and FMPEIKGO_01660) or (FMPEIKGO_02329 and FMPEIKGO_02331 and FMPEIKGO_02330 and FMPEIKGO_02332) or (FMPEIKGO_02048 and FMPEIKGO_02049 and FMPEIKGO_01988 and FMPEIKGO_01987).
- cobamamide [periplasm] + ATP(4-) [cytosol] + H2O [cytosol] -> cobamamide [cytosol] + ADP(3-) [cytosol] + hydron [cytosol] + phosphate [cytosol]. Adenosylcobalamin transport via ABC system (periplasm), encoded by FMPEIKGO_02607 and FMPEIKGO_00903 and FMPEIKGO_02610.
- ATP(4-) [cytosol] + (R)-carnitine [periplasm] + H2O [cytosol] -> ADP(3-) [cytosol] + (R)-carnitine [cytosol] + hydron [cytosol] + phosphate [cytosol]. L-carnitine transport via ABC system (periplasm), encoded by FMPEIKGO_03703 and FMPEIKGO_03701 and FMPEIKGO_03702.
- ATP(4-) [cytosol] + (E)-4-(trimethylammonio)but-2-enoate [periplasm] + H2O [cytosol] -> ADP(3-) [cytosol] + (E)-4-(trimethylammonio)but-2-enoate [cytosol] + hydron [cytosol] + phosphate [cytosol]. crotonobetaine transport via ABC system (periplasm), encoded by FMPEIKGO_03702 and FMPEIKGO_03701 and FMPEIKGO_03703.
- ATP(4-) [cytosol] + H2O [cytosol] + D-ribofuranose [periplasm] -> ADP(3-) [cytosol] + hydron [cytosol] + phosphate [cytosol] + D-ribofuranose [cytosol]. D-ribose transport via ABC system (periplasm) (EC 3.6.3.17), encoded by (FMPEIKGO_00554 and FMPEIKGO_00552 and FMPEIKGO_00553 and FMPEIKGO_00555) or (FMPEIKGO_00009 and FMPEIKGO_00010 and FMPEIKGO_00008 and FMPEIKGO_00007).
- sn-glycerol 3-phosphate(2-) [periplasm] + phosphate [cytosol] -> sn-glycerol 3-phosphate(2-) [cytosol] + phosphate [periplasm]. Glycerol-3-phosphate : phosphate antiporter (periplasm), encoded by FMPEIKGO_03314.
- glycolate [periplasm] + sodium(1+) [periplasm] -> glycolate [cytosol] + sodium(1+) [cytosol]. glycolate transport via sodium symport (periplasm), encoded by FMPEIKGO_00375.
- glycerol [cytosol] <-> glycerol [periplasm]. glycerol transport via channel (periplasm), encoded by FMPEIKGO_00204.
- H2O [periplasm] <-> H2O [cytosol]. H2O transport via diffusion (periplasm), encoded by FMPEIKGO_01679.
- ATP(4-) [cytosol] + L-glutamine [periplasm] + H2O [cytosol] -> ADP(3-) [cytosol] + L-glutamine [cytosol] + hydron [cytosol] + phosphate [cytosol]. L-glutamine transport via ABC system (periplasm) (EC 3.6.3.21), encoded by FMPEIKGO_01616 and FMPEIKGO_01614 and FMPEIKGO_01615.
- ATP(4-) [cytosol] + L-glutamate(1-) [periplasm] + H2O [cytosol] -> ADP(3-) [cytosol] + L-glutamate(1-) [cytosol] + hydron [cytosol] + phosphate [cytosol]. L-glutamate transport via ABC system (periplasm) (EC 3.6.3.21), encoded by FMPEIKGO_01436 and FMPEIKGO_01438 and FMPEIKGO_01437 and FMPEIKGO_01435.
- ATP(4-) [cytosol] + H2O [cytosol] + L-histidine zwitterion [periplasm] -> ADP(3-) [cytosol] + hydron [cytosol] + L-histidine zwitterion [cytosol] + phosphate [cytosol]. L-histidine transport via ABC system (periplasm) (EC 3.6.3.21), encoded by FMPEIKGO_03381 and FMPEIKGO_03380 and FMPEIKGO_03382 and FMPEIKGO_03383.
- L-glutamate(1-) [periplasm] + sodium(1+) [periplasm] -> L-glutamate(1-) [cytosol] + sodium(1+) [cytosol]. Na+/glutamate symport (periplasm), encoded by FMPEIKGO_04735.
- D-glyceraldehyde [periplasm] <-> D-glyceraldehyde [cytosol]. Glyceraldehyde facilitated diffusion (periplasm), encoded by FMPEIKGO_00204.
- D-glucopyranose [periplasm] + phosphonatoenolpyruvate [cytosol] -> D-glucopyranose 6-phosphate(2-) [cytosol] + pyruvate [cytosol]. D-glucose transport via PEP:Pyr PTS (periplasm), encoded by (FMPEIKGO_02514 and FMPEIKGO_03476 and FMPEIKGO_03478 and FMPEIKGO_03477) or (FMPEIKGO_01964 and FMPEIKGO_03477 and FMPEIKGO_03476 and FMPEIKGO_03478) or (FMPEIKGO_02717 and FMPEIKGO_03476 and FMPEIKGO_02716 and FMPEIKGO_02715 and FMPEIKGO_03477).
- carbamimidic acid [periplasm] <-> carbamimidic acid [cytosol]. Urea transport via facilitate diffusion (periplasm), encoded by FMPEIKGO_00204.
- ATP(4-) [cytosol] + sn-glycerol 3-phosphate(2-) [periplasm] + H2O [cytosol] -> ADP(3-) [cytosol] + sn-glycerol 3-phosphate(2-) [cytosol] + hydron [cytosol] + phosphate [cytosol]. sn-Glycerol 3-phosphate transport via ABC system (periplasm) (EC 3.6.3.20), encoded by FMPEIKGO_04510 and FMPEIKGO_04509 and FMPEIKGO_04511 and FMPEIKGO_04508.
- ATP(4-) [cytosol] + alpha-D-galactose [periplasm] + H2O [cytosol] -> ADP(3-) [cytosol] + alpha-D-galactose [cytosol] + hydron [cytosol] + phosphate [cytosol]. D-galactose transport via ABC system (periplasm) (EC 3.6.3.17), encoded by (FMPEIKGO_03216 and FMPEIKGO_03217 and FMPEIKGO_03218) or (FMPEIKGO_00552 and FMPEIKGO_00554 and FMPEIKGO_00553 and FMPEIKGO_00555).
- cellobiose [extracellular space] + phosphonatoenolpyruvate [cytosol] -> 6-phosphonato-beta-D-glucosyl-(1->4)-D-glucose(2-) [cytosol] + pyruvate [cytosol]. cellobiose transport via PEP:Pyr PTS, encoded by FMPEIKGO_03477 and FMPEIKGO_02635 and FMPEIKGO_02634 and FMPEIKGO_02633 and FMPEIKGO_03476.
- D-mannopyranose [periplasm] + phosphonatoenolpyruvate [cytosol] -> alpha-D-mannose 6-phosphate(2-) [cytosol] + pyruvate [cytosol]. D-mannose transport via PEP:Pyr PTS (periplasm), encoded by FMPEIKGO_02717 and FMPEIKGO_02716 and FMPEIKGO_02715 and FMPEIKGO_03477 and FMPEIKGO_03476.
- maltose [periplasm] + phosphonatoenolpyruvate [cytosol] -> alpha-maltose 6'-phosphate(2-) [cytosol] + pyruvate [cytosol]. maltose transport via PEP:Pyr PTS (periplasm), encoded by FMPEIKGO_02514 and FMPEIKGO_03478 and FMPEIKGO_03476 and FMPEIKGO_03477.
- ATP(4-) [cytosol] + D-cysteine zwitterion [periplasm] + H2O [cytosol] -> ADP(3-) [cytosol] + D-cysteine zwitterion [cytosol] + hydron [cytosol] + phosphate [cytosol]. D-cysteine uptake via ABC system (periplasm), no gene assigned.
- ATP(4-) [cytosol] + D-glucopyranose [periplasm] + H2O [cytosol] -> ADP(3-) [cytosol] + D-glucopyranose [cytosol] + hydron [cytosol] + phosphate [cytosol]. D-glucose transport via ABC system (periplasm) (EC 3.6.3.17), encoded by FMPEIKGO_03217 and FMPEIKGO_03216 and FMPEIKGO_03218.
- O-acetyl-L-serine [cytosol] -> O-acetyl-L-serine [periplasm]. O-Acetyl-L-serine export via facilitated transport, encoded by FMPEIKGO_03627 or FMPEIKGO_02401.
- ATP(4-) [cytosol] + sn-glycero-3-phosphoglycerol(1-) [periplasm] + H2O [cytosol] -> ADP(3-) [cytosol] + sn-glycero-3-phosphoglycerol(1-) [cytosol] + hydron [cytosol] + phosphate [cytosol]. sn-glycerol-3-phosphoglycerol transport via ABC system (periplasm), encoded by FMPEIKGO_04508 and FMPEIKGO_04509 and FMPEIKGO_04511 and FMPEIKGO_04510.
- ATP(4-) [cytosol] + 1-(sn-glycero-3-O-phosphonato)-1D-myo-inositol [periplasm] + H2O [cytosol] -> ADP(3-) [cytosol] + 1-(sn-glycero-3-O-phosphonato)-1D-myo-inositol [cytosol] + hydron [cytosol] + phosphate [cytosol]. sn-glycerol-3-phosphoethanolamine transport via ABC system (periplasm), encoded by FMPEIKGO_04508 and FMPEIKGO_04509 and FMPEIKGO_04511 and FMPEIKGO_04510.
- ATP(4-) [cytosol] + sn-glycero-3-phosphoserine(1-) [periplasm] + H2O [cytosol] -> ADP(3-) [cytosol] + sn-glycero-3-phosphoserine(1-) [cytosol] + hydron [cytosol] + phosphate [cytosol]. sn-glycerol-3-phosphoserine transport via ABC system (periplasm), encoded by FMPEIKGO_04508 and FMPEIKGO_04509 and FMPEIKGO_04511 and FMPEIKGO_04510.
- ATP(4-) [cytosol] + H2O [cytosol] + 1,2-dihexadecanoyl-sn-glycerol-3-phosphate(2-) [cytosol] -> ADP(3-) [cytosol] + hydron [cytosol] + 1,2-dihexadecanoyl-sn-glycerol-3-phosphate(2-) [periplasm] + phosphate [cytosol]. phosphatidate transport via ABC system (n-C16:0, periplasm), encoded by FMPEIKGO_01716.
- D-alanyl-D-alanine zwitterion [periplasm] + ATP(4-) [cytosol] + H2O [cytosol] -> ADP(3-) [cytosol] + D-alanyl-D-alanine zwitterion [cytosol] + hydron [cytosol] + phosphate [cytosol]. D-alanyl-D-alanine (DalaDala) transport via ABC system (periplasm), encoded by FMPEIKGO_04625 and FMPEIKGO_04623 and FMPEIKGO_04624 and FMPEIKGO_04621 and FMPEIKGO_04622.
- ATP(4-) [cytosol] + glycerophosphatidylethanolamine [periplasm] + H2O [cytosol] -> ADP(3-) [cytosol] + glycerophosphatidylethanolamine [cytosol] + hydron [cytosol] + phosphate [cytosol]. sn-glycerol-3-phosphoethanolamine transport via ABC system (periplasm), encoded by FMPEIKGO_04508 and FMPEIKGO_04509 and FMPEIKGO_04511 and FMPEIKGO_04510.
- ATP(4-) [cytosol] + choline alfoscerate [periplasm] + H2O [cytosol] -> ADP(3-) [cytosol] + choline alfoscerate [cytosol] + hydron [cytosol] + phosphate [cytosol]. sn-glycerol-3-phosphocholine transport via ABC system (periplasm), encoded by FMPEIKGO_04508 and FMPEIKGO_04509 and FMPEIKGO_04511 and FMPEIKGO_04510.
- 1,2-di-(7Z-tetradecenoyl)-sn-glycerol [periplasm] -> 1,2-di-(7Z-tetradecenoyl)-sn-glycerol [cytosol]. 1,2 diacylglycerol transport via flipping (periplasm to cytoplasm, n-C14:1), no gene assigned.
- ATP(4-) [cytosol] + H2O [cytosol] + L-prolinylglycine zwitterion [periplasm] -> ADP(3-) [cytosol] + hydron [cytosol] + phosphate [cytosol] + L-prolinylglycine zwitterion [cytosol]. L-Prolinylglycine (Pro-Gly) transport via ABC system (periplasm), encoded by FMPEIKGO_04625 and FMPEIKGO_04623 and FMPEIKGO_04621 and FMPEIKGO_04622 and FMPEIKGO_04624.
- beta-D-fructofuranose [periplasm] + phosphonatoenolpyruvate [cytosol] -> beta-D-fructofuranose 6-phosphate(2-) [cytosol] + pyruvate [cytosol]. Fructose transport via PEP:Pyr PTS (f6p generating) (periplasm), encoded by FMPEIKGO_02716 and FMPEIKGO_02715 and FMPEIKGO_03477 and FMPEIKGO_02717 and FMPEIKGO_03476.
- D-glucopyranose 6-phosphate(2-) [periplasm] + 2 phosphate [cytosol] -> D-glucopyranose 6-phosphate(2-) [cytosol] + 2 phosphate [periplasm]. Glucose-6-phosphate transport via phosphate antiport (periplasm), encoded by FMPEIKGO_04800.
- (S)-propane-1,2-diol [periplasm] <-> (S)-propane-1,2-diol [cytosol]. (S)-Propane-1,2-diol facilitated transport (periplasm), no gene assigned.
- 2-ammonio-2-deoxy-D-glucopyranose [periplasm] + phosphonatoenolpyruvate [cytosol] -> alpha-D-glucosamine 6-phosphate(1-) [cytosol] + pyruvate [cytosol]. D-glucosamine transport via PEP:Pyr PTS (periplasm), encoded by FMPEIKGO_03476 and FMPEIKGO_03477 and FMPEIKGO_02717 and FMPEIKGO_02715 and FMPEIKGO_02716.
- (R)-propane-1,2-diol [periplasm] <-> (R)-propane-1,2-diol [cytosol]. (R)-Propane-1,2-diol facilitated transport (periplasm), no gene assigned.
- ATP(4-) [cytosol] + H2O [cytosol] + (KDO)2-lipid IVA(6-) [cytosol] -> ADP(3-) [cytosol] + hydron [cytosol] + (KDO)2-lipid IVA(6-) [periplasm] + phosphate [cytosol]. KDO(2)-lipid IV A transport via ABC system (periplasm), encoded by FMPEIKGO_01716.
- beta-D-fructofuranose 6-phosphate(2-) [periplasm] + 2 phosphate [cytosol] -> beta-D-fructofuranose 6-phosphate(2-) [cytosol] + 2 phosphate [periplasm]. Fructose-6-phosphate transport via phosphate antiport (periplasm), encoded by FMPEIKGO_04800.
- propanal [cytosol] <-> propanal [periplasm]. propanal transport via channel (periplasm), no gene assigned.
- alpha-D-glucosamine 6-phosphate(1-) [periplasm] + 2 phosphate [cytosol] -> alpha-D-glucosamine 6-phosphate(1-) [cytosol] + 2 phosphate [periplasm]. D-Glucosamine 6-phosphate transport via phosphate antiport (periplasm), encoded by FMPEIKGO_04800.
- ATP(4-) [cytosol] + H2O [cytosol] + 1,2-dihexadecanoyl-sn-glycero-3-phosphoethanolamine zwitterion [cytosol] -> ADP(3-) [cytosol] + hydron [cytosol] + 1,2-dihexadecanoyl-sn-glycero-3-phosphoethanolamine zwitterion [periplasm] + phosphate [cytosol]. phosphatidylethanolamine transport via ABC system (n-C16:0, periplasm), encoded by FMPEIKGO_01716.
- 1,2 ditetradecanoylglycerol [periplasm] -> 1,2 ditetradecanoylglycerol [cytosol]. 1,2 diacylglycerol transport via flipping (periplasm to cytoplasm, n-C14:0), no gene assigned.
- 1,2-dipalmitoyl-sn-glycerol [periplasm] -> 1,2-dipalmitoyl-sn-glycerol [cytosol]. 1,2 diacylglycerol transport via flipping (periplasm to cytoplasm, n-C16:0), no gene assigned.
- 1,2-dioctadecanoyl-sn-glycerol [periplasm] -> 1,2-dioctadecanoyl-sn-glycerol [cytosol]. 1,2 diacylglycerol transport via flipping (periplasm to cytoplasm, n-C18:0), no gene assigned.
- ATP(4-) [cytosol] + H2O [cytosol] + 1,2-dimyrsitoylphosphatidate(2-) [cytosol] -> ADP(3-) [cytosol] + hydron [cytosol] + 1,2-dimyrsitoylphosphatidate(2-) [periplasm] + phosphate [cytosol]. phosphatidate transport via ABC system (n-C14:0, periplasm), encoded by FMPEIKGO_01716.
- 1,2-dilauroyl-sn-glycerol [periplasm] -> 1,2-dilauroyl-sn-glycerol [cytosol]. 1,2 diacylglycerol transport via flipping (periplasm to cytoplasm, n-C12:0), no gene assigned.
- PE(0:0/14:0) [periplasm] -> PE(0:0/14:0) [cytosol]. 2-Acyl-sn-glycero-3-phosphoethanolamine (n-C14:0) transporter via facilitated diffusion (periplasm), encoded by FMPEIKGO_03875.
- 2-hexadecanoyl-sn-glycero-3-phosphoethanolamine zwitterion [periplasm] -> 2-hexadecanoyl-sn-glycero-3-phosphoethanolamine zwitterion [cytosol]. 2-Acyl-sn-glycero-3-phosphoethanolamine (n-C16:0) transporter via facilitated diffusion (periplasm), encoded by FMPEIKGO_03875.
- 2-octadecanoyl-sn-glycero-3-phosphoethanolamine [periplasm] -> 2-octadecanoyl-sn-glycero-3-phosphoethanolamine [cytosol]. 2-Acyl-sn-glycero-3-phosphoethanolamine (n-C18:0) transporter via facilitated diffusion (periplasm), encoded by FMPEIKGO_03875.
- ATP(4-) [cytosol] + H2O [cytosol] + 1,2-distearoylphosphatidylethanolamine zwitterion [cytosol] -> ADP(3-) [cytosol] + hydron [cytosol] + 1,2-distearoylphosphatidylethanolamine zwitterion [periplasm] + phosphate [cytosol]. phosphatidylethanolamine transport via ABC system (n-C18:0, periplasm), encoded by FMPEIKGO_01716.
- ATP(4-) [cytosol] + L-cysteinylglycine zwitterion [periplasm] + H2O [cytosol] -> ADP(3-) [cytosol] + L-cysteinylglycine zwitterion [cytosol] + hydron [cytosol] + phosphate [cytosol]. L-Cysteinylglycine (Cys-Gly) transport via ABC system (periplasm), encoded by FMPEIKGO_04625 and FMPEIKGO_04623 and FMPEIKGO_04624 and FMPEIKGO_04621 and FMPEIKGO_04622.
- 1,2-di-palmitoleoyl-2-sn-glycerol [periplasm] -> 1,2-di-palmitoleoyl-2-sn-glycerol [cytosol]. 1,2 diacylglycerol transport via flipping (periplasm to cytoplasm, n-C16:1), no gene assigned.
- 1,2-di-[(11Z)-octadecenoyl]glycerol [periplasm] -> 1,2-di-[(11Z)-octadecenoyl]glycerol [cytosol]. 1,2 diacylglycerol transport via flipping (periplasm to cytoplasm, n-C18:1), no gene assigned.
- sodium(1+) [periplasm] + propionate [periplasm] -> sodium(1+) [cytosol] + propionate [cytosol]. Na+/Propionate symporter (periplasm), encoded by FMPEIKGO_01884.
- D-xylonate [periplasm] <-> D-xylonate [cytosol]. D-xylonate reversible tranposrt (periplasm), no gene assigned.
- 2-deoxy-D-glucopyranose [periplasm] + phosphonatoenolpyruvate [cytosol] -> 2-deoxy-D-glucopyranose 6-phosphate(2-) [cytosol] + pyruvate [cytosol]. 2-Deoxy-D-glucose transport via PEP:Pyr PTS (periplasm), encoded by FMPEIKGO_03476 and FMPEIKGO_02715 and FMPEIKGO_02717 and FMPEIKGO_03477 and FMPEIKGO_02716.
- hydroquinone O-beta-D-glucopyranoside [periplasm] + phosphonatoenolpyruvate [cytosol] -> arbutin 6-phosphate(2-) [cytosol] + pyruvate [cytosol]. arbutin transport via PEP:Pyr PTS (periplasm), encoded by FMPEIKGO_04849 and FMPEIKGO_03477 and FMPEIKGO_03476.
- pyridoxal [periplasm] -> pyridoxal [cytosol]. pyridoxal import, no gene assigned.
- pyridoxine [periplasm] -> pyridoxine [cytosol]. pyridoxine import, no gene assigned.
- pyridoxaminium(1+) [periplasm] -> pyridoxaminium(1+) [cytosol]. pyridoxamine import, no gene assigned.
- N,N'-diacetylchitobiose [periplasm] + phosphonatoenolpyruvate [cytosol] -> diacetylchitobiose-6'-phosphate(2-) [cytosol] + pyruvate [cytosol]. chitobiose transport via PEP:Pyr PTS (periplasm), encoded by FMPEIKGO_02635 and FMPEIKGO_02634 and FMPEIKGO_02633 and FMPEIKGO_03476 and FMPEIKGO_03477.
- fluoride [cytosol] -> fluoride [periplasm]. F- efflux transport, encoded by FMPEIKGO_01415.
- (-)-quinic acid [periplasm] <-> (-)-quinic acid [cytosol]. Quinate transport (periplasm), no gene assigned.
- ATP(4-) [cytosol] + glycerol 2-phosphate(2-) [periplasm] + H2O [cytosol] -> ADP(3-) [cytosol] + glycerol 2-phosphate(2-) [cytosol] + hydron [cytosol] + phosphate [cytosol]. sn-Glycerol 2-phosphate transport via ABC system (periplasm), encoded by FMPEIKGO_04508 and FMPEIKGO_04511 and FMPEIKGO_04509 and FMPEIKGO_04510.
- L-cystine [cytosol] -> L-cystine [periplasm]. cystine efflux transport, encoded by FMPEIKGO_00227.
- pseudouridine [periplasm] -> pseudouridine [cytosol]. pseudouridine transport via permease, encoded by FMPEIKGO_03233.
- methane [cytosol] -> methane [periplasm]. Methane Transport(periplasm), no gene assigned.
- copper(1+) [cytosol] -> copper(1+) [periplasm]. copper transport out via permease (no H+), encoded by FMPEIKGO_04357 or FMPEIKGO_01281 or FMPEIKGO_02277 or FMPEIKGO_01363 or FMPEIKGO_00482 or FMPEIKGO_03946 or FMPEIKGO_01613.
- CO2 [periplasm] <-> CO2 [cytosol]. CO2 transporter via diffusion (periplasm), spontaneous (no gene).
- acetaldehyde [periplasm] <-> acetaldehyde [cytosol]. acetaldehyde reversible transport (periplasm), spontaneous (no gene).
- formaldehyde [periplasm] <-> formaldehyde [cytosol]. formaldehyde transport via diffusion (periplasm), spontaneous (no gene).
- hydrogen sulfide [cytosol] -> hydrogen sulfide [periplasm]. h2s transport (periplasm), spontaneous (no gene).
- dihydrogen [periplasm] <-> dihydrogen [cytosol]. hydrogen transport diffusion (periplasm), spontaneous (no gene).
- methanol [periplasm] <-> methanol [cytosol]. Methanol reversible transport via diffusion (periplasm), spontaneous (no gene).
- ethanol [periplasm] <-> ethanol [cytosol]. ethanol reversible transport via diffusion (periplasm), spontaneous (no gene).
- dimethyl sulfoxide [periplasm] <-> dimethyl sulfoxide [cytosol]. Dimethyl sulfoxide transport via diffusion (periplasm), spontaneous (no gene).
- aldehydo-D-allose [periplasm] + ATP(4-) [cytosol] + H2O [cytosol] -> ADP(3-) [cytosol] + aldehydo-D-allose [cytosol] + hydron [cytosol] + phosphate [cytosol]. D-allose transport via ABC system (periplasm), encoded by GAP.
- phosphonatoenolpyruvate [cytosol] + D-glucitol [periplasm] -> pyruvate [cytosol] + D-glucitol 6-phosphate(2-) [cytosol]. D-sorbitol transport via PEP:Pyr PTS (periplasm), encoded by GAP.
- galactitol [periplasm] + phosphonatoenolpyruvate [cytosol] -> galactitol 1-phosphate(2-) [cytosol] + pyruvate [cytosol]. Galactitol transport via PEP:Pyr PTS (periplasm), encoded by GAP.
- arsenite(3-) [cytosol] + ATP(4-) [cytosol] + H2O [cytosol] -> ADP(3-) [cytosol] + arsenite(3-) [periplasm] + hydron [cytosol] + phosphate [cytosol]. arsenite efflux via ATP hydrolysis (periplasm) (EC 3.6.3.16), encoded by GAP.
- 2,3-diketogulonate [periplasm] + sodium(1+) [periplasm] -> 2,3-diketogulonate [cytosol] + sodium(1+) [cytosol]. Na+/ 2,3-Dioxo-L-gulonate symport (periplasm), encoded by GAP.
- 3-sulfopropanediol(1-) [cytosol] -> 3-sulfopropanediol(1-) [periplasm]. 2,3-dihydroxypropane 1-sulfonate transporter, encoded by GAP.
- 6-sulfo-alpha-D-quinovose(1-) [periplasm] -> 6-sulfo-alpha-D-quinovose(1-) [cytosol]. sulfoquinovose transporter, encoded by GAP.
- ATP(4-) [cytosol] + H2O [cytosol] + methylphosphonate(1-) [periplasm] -> ADP(3-) [cytosol] + hydron [cytosol] + methylphosphonate(1-) [cytosol] + phosphate [cytosol]. methylpshophonic acid abc transporter, encoded by GAP.
- ATP(4-) [cytosol] + H2O [cytosol] + L-valine zwitterion [periplasm] -> ADP(3-) [cytosol] + hydron [cytosol] + phosphate [cytosol] + L-valine zwitterion [cytosol]. L-valine transport via ABC system (periplasm), encoded by FMPEIKGO_04517 and FMPEIKGO_04516 and FMPEIKGO_04520 and FMPEIKGO_04515 and FMPEIKGO_04514.
- hydron [periplasm] + L-valine zwitterion [cytosol] -> hydron [cytosol] + L-valine zwitterion [periplasm]. L-valine transport out via proton antiport (periplasm), encoded by (FMPEIKGO_03706 and FMPEIKGO_03705) or FMPEIKGO_00462.
- hydron [periplasm] + L-valine zwitterion [periplasm] -> hydron [cytosol] + L-valine zwitterion [cytosol]. L-valine reversible transport via proton symport (periplasm), encoded by FMPEIKGO_01215.
- ATP(4-) [cytosol] + L-cysteine zwitterion [periplasm] + H2O [cytosol] -> ADP(3-) [cytosol] + L-cysteine zwitterion [cytosol] + hydron [cytosol] + phosphate [cytosol]. L-cysteine uptake via ABC system (periplasm) (EC 3.6.3.21), encoded by FMPEIKGO_02882 and FMPEIKGO_02884 and FMPEIKGO_02881.
- ATP(4-) [cytosol] + L-cysteine zwitterion [cytosol] + H2O [cytosol] -> ADP(3-) [cytosol] + L-cysteine zwitterion [periplasm] + hydron [cytosol] + phosphate [cytosol]. L-cysteine export via ABC system (cytoplasm to periplasm) (EC 3.6.3.21), encoded by FMPEIKGO_01691 and FMPEIKGO_01690.
- L-cysteine zwitterion [cytosol] -> L-cysteine zwitterion [periplasm]. L-cysteine export via facilitated transport, encoded by FMPEIKGO_03627 or FMPEIKGO_02401.
- ATP(4-) [cytosol] + H2O [cytosol] + L-leucine zwitterion [periplasm] -> ADP(3-) [cytosol] + hydron [cytosol] + L-leucine zwitterion [cytosol] + phosphate [cytosol]. L-leucine transport via ABC system (periplasm), encoded by (FMPEIKGO_04515 and FMPEIKGO_04520 and FMPEIKGO_04517 and FMPEIKGO_04514 and FMPEIKGO_04516) or (FMPEIKGO_04518 and FMPEIKGO_04516 and FMPEIKGO_04515 and FMPEIKGO_04517 and FMPEIKGO_04514).
- hydron [periplasm] + L-leucine zwitterion [cytosol] -> hydron [cytosol] + L-leucine zwitterion [periplasm]. L-leucine transport out via proton antiport (periplasm), encoded by FMPEIKGO_02699 or FMPEIKGO_00462.
- hydron [periplasm] + L-leucine zwitterion [periplasm] -> hydron [cytosol] + L-leucine zwitterion [cytosol]. L-leucine reversible transport via proton symport (periplasm), encoded by FMPEIKGO_01215.
- ATP(4-) [cytosol] + H2O [cytosol] + L-methionine [periplasm] -> ADP(3-) [cytosol] + hydron [cytosol] + L-methionine [cytosol] + phosphate [cytosol]. L-methionine transport via ABC system (periplasm), encoded by FMPEIKGO_00942 and FMPEIKGO_00941 and FMPEIKGO_00943.
- hydron [periplasm] + L-methionine [cytosol] -> hydron [cytosol] + L-methionine [periplasm]. L-methionine tranport out via proton antiport (periplasm), encoded by FMPEIKGO_02699 or FMPEIKGO_00462.
- sodium(1+) [periplasm] + L-serine [periplasm] -> sodium(1+) [cytosol] + L-serine [cytosol]. L-serine via sodium symport (periplasm), encoded by FMPEIKGO_04164.
- L-serine [cytosol] -> L-serine [periplasm]. L-serine export via facilitated transport, encoded by FMPEIKGO_02401.
- hydron [periplasm] + L-serine [periplasm] -> hydron [cytosol] + L-serine [cytosol]. L-serine reversible transport via proton symport (periplasm), encoded by FMPEIKGO_03833 or FMPEIKGO_04189.
- ATP(4-) [cytosol] + H2O [cytosol] + L-isoleucine zwitterion [periplasm] -> ADP(3-) [cytosol] + hydron [cytosol] + L-isoleucine zwitterion [cytosol] + phosphate [cytosol]. L-isoleucine transport via ABC system (periplasm), encoded by FMPEIKGO_04516 and FMPEIKGO_04515 and FMPEIKGO_04520 and FMPEIKGO_04517 and FMPEIKGO_04514.
- hydron [periplasm] + L-isoleucine zwitterion [cytosol] -> hydron [cytosol] + L-isoleucine zwitterion [periplasm]. L-isoleucine transport out via proton antiport (periplasm), encoded by FMPEIKGO_00462.
- hydron [periplasm] + L-isoleucine zwitterion [periplasm] -> hydron [cytosol] + L-isoleucine zwitterion [cytosol]. L-isoleucine reversible transport via proton symport (periplasm), encoded by FMPEIKGO_01215.
- ATP(4-) [cytosol] + H2O [cytosol] + spermidine(3+) [periplasm] -> ADP(3-) [cytosol] + hydron [cytosol] + phosphate [cytosol] + spermidine(3+) [cytosol]. spermidine transport via ABC system (periplasm) (EC 3.6.3.31), encoded by (FMPEIKGO_01987 and FMPEIKGO_02048 and FMPEIKGO_01988 and FMPEIKGO_02049) or (FMPEIKGO_02332 and FMPEIKGO_02331 and FMPEIKGO_02330 and FMPEIKGO_02329).
- hydron [periplasm] + spermidine(3+) [cytosol] -> hydron [cytosol] + spermidine(3+) [periplasm]. spermidine transport out via proton antiport (periplasm), encoded by FMPEIKGO_02491 and FMPEIKGO_02490.
- ATP(4-) [cytosol] + glutathionate(1-) [periplasm] + H2O [cytosol] -> ADP(3-) [cytosol] + glutathionate(1-) [cytosol] + hydron [cytosol] + phosphate [cytosol]. Reduced glutathione via ABC system (periplasm), encoded by FMPEIKGO_01635 and FMPEIKGO_01634 and FMPEIKGO_01633 and FMPEIKGO_01636.
- ATP(4-) [cytosol] + glutathionate(1-) [cytosol] + H2O [cytosol] -> ADP(3-) [cytosol] + glutathionate(1-) [periplasm] + hydron [cytosol] + phosphate [cytosol]. glutathione export via ABC system (cytoplasm to periplasm), encoded by FMPEIKGO_01690 and FMPEIKGO_01691.
- beta-alanine [periplasm] + hydron [periplasm] -> beta-alanine [cytosol] + hydron [cytosol]. beta-alanine transport in via proton symport (periplasm), encoded by FMPEIKGO_00537.
- D-alanine [periplasm] + hydron [periplasm] -> D-alanine [cytosol] + hydron [cytosol]. D-alanine transport in via proton symport (periplasm), encoded by FMPEIKGO_00537.
- hydron [periplasm] + thymine [cytosol] -> hydron [cytosol] + thymine [periplasm]. thymine transport out via proton antiport (periplasm), no gene assigned.
- ethanolaminium(1+) [periplasm] + hydron [periplasm] -> ethanolaminium(1+) [cytosol] + hydron [cytosol]. ethanolamine transport in via proton symport, no gene assigned.
- L-alanyl-L-glutamate(1-) [periplasm] + hydron [periplasm] -> L-alanyl-L-glutamate(1-) [cytosol] + hydron [cytosol]. L-alanyl-L-glutamate transport in via proton symport (periplasm), encoded by FMPEIKGO_02527 or FMPEIKGO_04559 or FMPEIKGO_00451 or FMPEIKGO_01489.
- L-alanyl-D-glutamate(1-) [periplasm] + hydron [periplasm] -> L-alanyl-D-glutamate(1-) [cytosol] + hydron [cytosol]. L-alanyl-D-glutamate transport in via proton symport (periplasm), encoded by FMPEIKGO_01489 or FMPEIKGO_02527 or FMPEIKGO_04559 or FMPEIKGO_00451.
- biotinate [periplasm] + hydron [periplasm] -> biotinate [cytosol] + hydron [cytosol]. Biotin transport via proton symport (periplasm), no gene assigned.
- 3 hydron [periplasm] + D-tartrate(2-) [periplasm] -> 3 hydron [cytosol] + D-tartrate(2-) [cytosol]. D-tartrate transport via proton symport (3 H) (periplasm), encoded by FMPEIKGO_00443.
- (2R,4S)-2-methyltetrahydrofuran-2,3,3,4-tetrol [cytosol] -> (2R,4S)-2-methyltetrahydrofuran-2,3,3,4-tetrol [periplasm]. quorum signal AI-2 exporter, encoded by FMPEIKGO_02492.
- ATP(4-) [cytosol] + H2O [cytosol] + (2R,4S)-2-methyltetrahydrofuran-2,3,3,4-tetrol [periplasm] -> ADP(3-) [cytosol] + hydron [cytosol] + (2R,4S)-2-methyltetrahydrofuran-2,3,3,4-tetrol [cytosol] + phosphate [cytosol]. autoinducer-2 ABC transporter, encoded by GAP.
- 4-hydroxybenzoate [cytosol] + hydron [periplasm] -> 4-hydroxybenzoate [periplasm] + hydron [cytosol]. 4-hydroxybenzoate transport out via antiporter, encoded by FMPEIKGO_04300 and FMPEIKGO_04301.
- hydron [periplasm] + 7H-purine-2,6,8-triol [periplasm] -> hydron [cytosol] + 7H-purine-2,6,8-triol [cytosol]. uric acid transporter, encoded by FMPEIKGO_03913.
- hydron [periplasm] + D-xylopyranose [periplasm] -> hydron [cytosol] + D-xylopyranose [cytosol]. D-xylose transport in via proton symport (periplasm), encoded by GAP.
- hydron [periplasm] + L-xylulose [periplasm] -> hydron [cytosol] + L-xylulose [cytosol]. L-xylulose transport in via proton symport (periplasm), encoded by GAP.
- cyanate [periplasm] + hydron [periplasm] -> cyanate [cytosol] + hydron [cytosol]. Cyanate transport via proton symport (periplasm), encoded by GAP.
- hydron [periplasm] + S-methyl-L-methionine [periplasm] -> hydron [cytosol] + S-methyl-L-methionine [cytosol]. S-methylmethionine permease (periplasm), encoded by GAP.
- fructosyllysine(1+) [periplasm] + hydron [periplasm] -> fructosyllysine(1+) [cytosol] + hydron [cytosol]. Fructoselysine transport via proton symport (periplasm), encoded by GAP.
- hydron [periplasm] + psicosyllysine(1+) [periplasm] -> hydron [cytosol] + psicosyllysine(1+) [cytosol]. psicoselysine transport via proton symport (periplasm), encoded by GAP.
- L-galactonate [periplasm] + hydron [periplasm] -> L-galactonate [cytosol] + hydron [cytosol]. L-galactonate transport via proton symport (periplasm), encoded by GAP.
- Cholate c [cytosol] + hydron [periplasm] -> Cholate c [periplasm] + hydron [cytosol]. cholate transport via proton antiport, encoded by GAP.

Subsystem: Transport, Inner Membrane